One subsystem of iBsu1147_modify-checkpoint (tibbdc/ecBSU1), a genome-scale metabolic model of Bacillus subtilis subsp. subtilis str. 168: 7 reactions and 10 genes.
The model file names no subsystems; reactions are grouped by the subsystem or pathway that their identifiers have in BiGG, VMH, KEGG or MetaCyc, so a group may be only a fragment of its pathway.

1. Acetyl-coenzyme A synthetase (EC 6.2.1.1)
   Acetate + ATP + CoA + H+ -> Acetyl-CoA + AMP + Pyrophosphate  (cytosol)
   Genes: ytcI [BSU29560] or acsA [BSU29680]

2. Phosphate acetyltransferase (EC 2.3.1.8)
   Acetyl-CoA + H+ + Orthophosphate <-> Acetyl phosphate + CoA  (cytosol)
   Genes: pta [BSU37660]

3. Acetate kinase (EC 2.7.2.1)
   Acetate + ATP + H+ -> Acetyl phosphate + ADP  (cytosol)
   Genes: ackA [BSU29470]

4. L-lactate dehydrogenase (EC 1.1.1.27)
   (S)-Lactate + NAD+ <-> H+ + NADH + Pyruvate  (cytosol)
   Genes: lctE [BSU03050]

5. Pyruvate oxidase [ubiquinone, cytochrome] (EC 1.2.2.2)
   2 H+ + Oxygen + Orthophosphate + Pyruvate -> Acetyl phosphate + CO2 + H2O2  (cytosol)
   Genes: poxB [BSU04340]

6. (S)-Lactate acetaldehyde-lyase
   (S)-Lactate <-> Acetaldehyde + Formate  (cytosol)

7. Alcohol dehydrogenase (EC 1.1.1.1);alcohol dehydrogenase(BSU26970)
   Ethanol + NAD+ <-> Acetaldehyde + H+ + NADH  (cytosol)
   Genes: yogA [BSU18430] or adhB [BSU26970] or yhfP [BSU10320] or adhA [BSU27010]

Subsystem: Pyruvate metabolism